One subsystem of The Consensus Genome-Scale Metabolic Model of Yeast (hongzhonglu/digital_cell_course), a genome-scale metabolic model of Saccharomyces cerevisiae S288C: 9 reactions.

1. dipeptidase, EC 3.4.13.18
   H2O + Gly-Met → L-methionine + L-glycine  (vacuole)
   Note: added after the Biolog update (PR #149); rhea:37323;Gly-Met_N Source

2. dipeptidase, EC 3.4.13.18
   H2O + Ala-Asp → L-aspartate + L-alanine  (vacuole)
   Note: added after the Biolog update (PR #149); rhea:37267;Ala-Asp_N Source

3. L-alanyl-gamma-L-glutamate peptidase, EC 3.4.13.18
   H2O + Ala-Glu → L-glutamate + L-alanine  (vacuole)
   Note: added after the Biolog update (PR #149); rhea:29335;Ala-Glu_N Source

4. cytosol nonspecific dipeptidase, EC 3.4.13.18
   H2O + Ala-Gln → L-glutamine + L-alanine  (vacuole)
   Note: added after the Biolog update (PR #149); rhea:37275;Ala-Gln_N Source

5. Cytosol non-specific dipeptidase, EC 3.4.13.18
   H2O + Ala-His → L-histidine + L-alanine  (vacuole)
   Note: added after the Biolog update (PR #149); rhea:37283;Ala-His_N Source

6. Cytosol non-specific dipeptidase, EC 3.4.13.18
   H2O + Ala-Thr → L-alanine + L-threonine  (vacuole)
   Note: added after the Biolog update (PR #149); rhea:37299;Ala-Thr_N Source

7. Cytosol non-specific dipeptidase, EC 3.4.13.18
   H2O + Gly-Asn → L-asparagine + L-glycine  (vacuole)
   Note: added after the Biolog update (PR #149); rhea:37307;Gly-Asn_N Source

8. Cytosol non-specific dipeptidase, EC 3.4.13.18
   H2O + Gly-Gln → L-glutamine + L-glycine  (vacuole)
   Note: added after the Biolog update (PR #149); rhea:37315;Gly-Gln_N Source

9. cytosol nonspecific dipeptidase, EC 3.4.13.18
   H2O + Gly-Glu → L-glutamate + L-glycine  (vacuole)
   Note: added after the Biolog update (PR #149); rhea:36463;Gly-Glu_N Source

Subsystem: Dipeptidases